Methane metabolism in Chromobacterium violaceum (strain ATCC 12472 / DSM 30191 / JCM 1249 / NBRC 12614 / NCIMB 9131 / NCTC 9757)
Subsystem of Path2Models BMID000000140220, a genome-scale metabolic model of Chromobacterium violaceum (strain ATCC 12472 / DSM 30191 / JCM 1249 / NBRC 12614 / NCIMB 9131 / NCTC 9757). It holds 30 reactions and 62 genes.
The model assigns no subsystems; reactions are grouped by the KEGG pathway of their KEGG reaction, so a group may be only a fragment of its pathway. Arrows are two-way because the pipeline did not curate directions.

- D-fructofuranose 1,6-bisphosphate(4-) <=> D-glyceraldehyde 3-phosphate + glycerone phosphate in the intracellular. D-fructose-1,6-bisphosphate D-glyceraldehyde-3-phosphate-lyase (glycerone-phosphate-forming) (EC 4.1.2.13), encoded by fba or MetaCyc_GHUD_187_MONOMER.
- H(+) + D-fructofuranose 1,6-bisphosphate(4-) + ADP <=> ATP + beta-D-fructofuranose 6-phosphate(2-) in the intracellular. ATP:D-fructose-6-phosphate 1-phosphotransferase (EC 2.7.1.11), encoded by CV_RS08555 or CV_RS11860 or MetaCyc_GHUD_1794_MONOMER.
- H2O + D-fructofuranose 1,6-bisphosphate(4-) <=> beta-D-fructofuranose 6-phosphate(2-) + phosphate in the intracellular. D-Fructose-1,6-bisphosphate 1-phosphohydrolase (EC 3.1.3.11), encoded by CV_RS11860 or CV_RS08555 or MetaCyc_GHUD_2483_MONOMER.
- 2-oxoglutarate + O-phospho-L-serine <=> 3-phospho-hydroxypyruvate + L-glutamate in the intracellular. 3-Phosphoserine:2-oxoglutarate aminotransferase (EC 2.6.1.52), encoded by serC or MetaCyc_GHUD_2356_MONOMER.
- H(+) + NADH(2-) + 3-phospho-hydroxypyruvate <=> 3-phospho-D-glycerate + NAD(+) in the intracellular. 3-Phospho-D-glycerate:NAD+ 2-oxidoreductase (EC 1.1.1.95), encoded by MetaCyc_GHUD_1773_MONOMER.
- 3-phospho-D-glycerate <=> 2-phospho-D-glycerate in the intracellular. 2-Phospho-D-glycerate 2,3-phosphomutase (EC 5.4.2.1, 5.4.2.4), encoded by CV_RS02430 or CV_RS15820 or gpmI or MetaCyc_GHUD_502_MONOMER or MetaCyc_GHUD_3292_MONOMER or MetaCyc_GHUD_3434_MONOMER.
- H2O + phosphoenolpyruvate <=> 2-phospho-D-glycerate in the intracellular. 2-phospho-D-glycerate hydro-lyase (phosphoenolpyruvate-forming) (EC 4.2.1.11), encoded by CV_3459 or MetaCyc_GHUD_3540_MONOMER or MetaCyc_GHUD_3541_MONOMER.
- H(+) + 2-phospho-D-glycerate + ADP <=> D-glycerate + ATP in the intracellular. ATP:(R)-glycerate 2-phosphotransferase (EC 2.7.1.165, 2.7.1.31), encoded by MetaCyc_GHUD_3755_MONOMER.
- H(+) + NADH(2-) + 3-hydroxypyruvate <=> D-glycerate + NAD(+) in the intracellular. D-Glycerate:NAD+ 2-oxidoreductase (EC 1.1.1.26, 1.1.1.29, 1.1.1.79, 1.1.1.81), encoded by CV_RS18750 or CV_RS08455 or CV_RS18110 or MetaCyc_GHUD_3885_MONOMER.
- H(+) + NADH(2-) + oxaloacetate <=> NAD(+) + (S)-malate in the intracellular. (S)-malate:NAD+ oxidoreductase (EC 1.1.1.299, 1.1.1.37, 1.1.1.38), encoded by CV_RS05205 or MetaCyc_GHUD_1086_MONOMER.
- CoA + ATP + (S)-malate <=> (S)-malyl-CoA + ADP + phosphate in the intracellular. (S)-Malate:CoA ligase (ADP-forming) (EC 6.2.1.9), encoded by MetaCyc_GHUD_1100_MONOMER.
- acetyl-CoA(4-) + glyoxylate <=> (S)-malyl-CoA in the intracellular. (3S)-3-carboxy-3-hydroxypropanoyl-CoA glyoxylate-lyase (acetyl-CoA-forming) (EC 4.1.3.24), no gene assigned.
- formate + NAD(+) <=> NADH(2-) + CO(2) in the intracellular. Formate:NAD+ oxidoreductase (EC 1.2.1.2), encoded by fdnG or fdxH or CV_RS19015 or MetaCyc_GHUD_1671_MONOMER or MetaCyc_GHUD_1673_MONOMER or MetaCyc_GHUD_3935_MONOMER or MetaCyc_GHUD_3936_MONOMER or MetaCyc_GHUD_3937_MONOMER.
- H(+) + oxaloacetate + phosphate <=> CO(2) + H2O + phosphoenolpyruvate in the intracellular. phosphate:oxaloacetate carboxy-lyase (adding phosphate;phosphoenolpyruvate-forming) (EC 4.1.1.31), encoded by ppc.
- H(+) + CO(2) + reduced ferredoxin + acetyl-CoA(4-) <=> CoA + oxidized ferredoxin + pyruvate in the intracellular. pyruvate:ferredoxin 2-oxidoreductase (CoA-acetylating) (EC 1.2.7.-, 1.2.7.1), encoded by aceE or aceF or lpdA or lpdA or pflB or CV_RS09945.
- H2O + pyruvate + ATP <=> 2 H(+) + AMP + phosphoenolpyruvate + phosphate in the intracellular. ATP:pyruvate,water phosphotransferase (EC 2.7.9.2), encoded by ppsA or pyk or MetaCyc_GHUD_3804_MONOMER.
- formate + NADP(+) <=> CO(2) + NADPH in the intracellular. formate:NADP+ oxidoreductase (EC 1.2.1.2, 1.2.1.43), encoded by fdnG or fdxH or CV_RS19015.
- H(+) + NADH(2-) + S-formylglutathionate(1-) <=> S-(hydroxymethyl)glutathione(1-) + NAD(+) in the intracellular. S-(hydroxymethyl)glutathione dehydrogenase (EC 1.-.-.-, 1.1.1.284), encoded by CV_RS03605.
- formaldehyde + glutathione <=> S-(hydroxymethyl)glutathione(1-) in the intracellular. S-(hydroxymethyl)glutathione synthase (EC 4.4.1.22), no gene assigned.
- H(+) + NADH(2-) + formaldehyde <=> methanol + NAD(+) in the intracellular. methanol:NAD+ oxidoreductase (EC 1.1.1.244), encoded by CV_RS17560.
- hydrogen peroxide + formaldehyde <=> methanol + dioxygen in the intracellular. Methanol:oxygen oxidereductase (EC 1.1.3.13), encoded by CV_RS17560.
- 2 H(+) + 2 ferrocytochrome c + formaldehyde <=> methanol + 2 ferricytochrome c in the intracellular. methanol:ferricytochrome-c oxidoreductase (EC 1.1.2.7), encoded by CV_RS17560.
- H2O + O-phospho-L-serine <=> L-serine + phosphate in the intracellular. O-phospho-L-serine phosphohydrolase (EC 3.1.3.2, 3.1.3.26, 3.1.3.3, 3.1.3.8), encoded by serB or MetaCyc_GHUD_3598_MONOMER.
- (6R)-5,10-methylenetetrahydrofolate + H2O + glycine <=> L-serine + (6S)-5,6,7,8-tetrahydrofolate in the intracellular. 5,10-Methylenetetrahydrofolate:glycine hydroxymethyltransferase (EC 2.1.2.1), encoded by glyA or gcvT or MetaCyc_GHUD_1317_MONOMER.
- H2O + glycine + 5,10-methylenetetrahydromethanopterin(3-) <=> L-serine + 5,6,7,8-tetrahydromethanopterin(3-) in the intracellular. 5,10-methylenetetrahydromethanopterin:glycine hydroxymethyltransferase (EC 2.1.2.-, 2.1.2.1), encoded by glyA.
- L-serine + glyoxylate <=> glycine + 3-hydroxypyruvate in the intracellular. L-Serine:glyoxylate aminotransferase (EC 2.6.1.45), encoded by glyA.
- CoA + acetyl phosphate(2-) <=> acetyl-CoA(4-) + phosphate in the intracellular. acetyl-CoA:phosphate acetyltransferase (EC 2.3.1.8), encoded by pta or CV_RS18525 or MetaCyc_GHUD_1571_MONOMER or MetaCyc_GHUD_3839_MONOMER.
- diphosphate(3-) + AMP + acetyl-CoA(4-) <=> CoA + acetate + ATP in the intracellular. Acetate:CoA ligase (AMP-forming) (EC 6.2.1.1), encoded by acs or MetaCyc_GHUD_1807_MONOMER or MetaCyc_GHUD_3363_MONOMER.
- acetyl phosphate(2-) + ADP <=> acetate + ATP in the intracellular. ATP:acetate phosphotransferase (EC 2.7.2.1, 2.7.2.15), encoded by CV_RS07460 or CV_RS18530 or MetaCyc_GHUD_1572_MONOMER or MetaCyc_GHUD_3840_MONOMER.
- H2O + S-formylglutathionate(1-) <=> H(+) + formate + glutathione in the intracellular. S-Formylglutathione hydrolase (EC 3.1.2.12), encoded by fghA.